A KEGG organism pathway
Organism: Kaistella haifensis (Prokaryotes > Bacteria > Bacteroidota > Kaistella)
The steps and any description are KEGG's general ones. This genome's genes are matched to them by orthology.

## Reaction sequence 1
(1) D-Fructose 6-phosphate + D-Glyceraldehyde 3-phosphate <=> D-Erythrose 4-phosphate + D-Xylulose 5-phosphate (R01067, EC 2.2.1.1). Catalysed by transketolase: EG338_07495, EG338_07500.
(2) D-Erythrose 4-phosphate + D-Fructose 6-phosphate <=> Sedoheptulose 7-phosphate + D-Glyceraldehyde 3-phosphate. Sedoheptulose 7-phosphate + D-Glyceraldehyde 3-phosphate <=> D-Erythrose 4-phosphate + D-Fructose 6-phosphate (R08575, EC 2.2.1.2). Catalysed by transaldolase: fsa (EG338_10875).
(3) Sedoheptulose 7-phosphate + D-Glyceraldehyde 3-phosphate <=> D-Ribose 5-phosphate + D-Xylulose 5-phosphate (R01641, EC 2.2.1.1). Catalysed by transketolase: EG338_07495, EG338_07500.
(4) D-Xylulose 5-phosphate <=> D-Ribulose 5-phosphate. D-Ribulose 5-phosphate <=> D-Xylulose 5-phosphate (R01529, EC 5.1.3.1). Catalysed by ribulose-phosphate 3-epimerase: EG338_09400.
(5) D-Ribulose 5-phosphate <=> D-Ribose 5-phosphate. D-Ribose 5-phosphate <=> D-Ribulose 5-phosphate (R01056, EC 5.3.1.6). Catalysed by ribose 5-phosphate isomerase B: rpiB (EG338_03645).

## Reaction sequence 2
(1) Phosphoenolpyruvate + CO2 <=> Oxaloacetate. Orthophosphate + Oxaloacetate <=> H2O + Phosphoenolpyruvate + CO2 (R00345, EC 4.1.1.31). Catalysed by phosphoenolpyruvate carboxylase: EG338_12680.
(2) Oxaloacetate <=> (S)-Malate. (S)-Malate + NAD+ <=> Oxaloacetate + NADH + H+ (R00342, EC 1.1.1.37). Catalysed by malate dehydrogenase: EG338_00325.

## Reaction sequence 3 (genes listed for only part of it)
(1) CO2 + D-Ribulose 1,5-bisphosphate <=> 3-Phospho-D-glycerate. Reaction R00024. No gene is listed for this step.
(2) 3-Phospho-D-glycerate <=> 3-Phospho-D-glyceroyl phosphate. ATP + 3-Phospho-D-glycerate <=> ADP + 3-Phospho-D-glyceroyl phosphate (R01512, EC 2.7.2.3). Catalysed by phosphoglycerate kinase: EG338_03640.
(3) 3-Phospho-D-glyceroyl phosphate <=> D-Glyceraldehyde 3-phosphate. D-Glyceraldehyde 3-phosphate + Orthophosphate + NAD+ <=> 3-Phospho-D-glyceroyl phosphate + NADH + H+ (R01061, EC 1.2.1.12, 1.2.1.59). Catalysed by glyceraldehyde 3-phosphate dehydrogenase (phosphorylating): gap (EG338_12870); glyceraldehyde-3-phosphate dehydrogenase (NAD(P)+) (phosphorylating): EG338_04420. Alternatively: D-Glyceraldehyde 3-phosphate + Orthophosphate + NADP+ <=> 3-Phospho-D-glyceroyl phosphate + NADPH + H+ (R01063, EC 1.2.1.59). Catalysed by glyceraldehyde-3-phosphate dehydrogenase (NAD(P)+) (phosphorylating): EG338_04420.
(4) D-Glyceraldehyde 3-phosphate <=> Glycerone phosphate (R01015, EC 5.3.1.1). Catalysed by triosephosphate isomerase (TIM): EG338_11455.
(5) D-Glyceraldehyde 3-phosphate + Glycerone phosphate <=> D-Fructose 1,6-bisphosphate. D-Fructose 1,6-bisphosphate <=> Glycerone phosphate + D-Glyceraldehyde 3-phosphate (R01068, EC 4.1.2.13). Catalysed by fructose-bisphosphate aldolase, class II: fbaA (EG338_03050); fructose-bisphosphate aldolase, class I: EG338_04425.
(6) D-Fructose 1,6-bisphosphate <=> D-Fructose 6-phosphate. D-Fructose 1,6-bisphosphate + H2O <=> D-Fructose 6-phosphate + Orthophosphate (R00762, EC 3.1.3.11). Catalysed by fructose-1,6-bisphosphatase I: EG338_06580.
(7) D-Fructose 6-phosphate + D-Glyceraldehyde 3-phosphate <=> D-Erythrose 4-phosphate + D-Xylulose 5-phosphate. Reaction R01067 (EG338_07495, EG338_07500), as in step 1 of reaction sequence 1.
(8) D-Erythrose 4-phosphate + Glycerone phosphate <=> Sedoheptulose 1,7-bisphosphate. Sedoheptulose 1,7-bisphosphate <=> Glycerone phosphate + D-Erythrose 4-phosphate (R01829, EC 4.1.2.13). Catalysed by fructose-bisphosphate aldolase, class II: fbaA; fructose-bisphosphate aldolase, class I: EG338_04425.
(9) From the product of step 7: D-Erythrose 4-phosphate + D-Fructose 6-phosphate <=> Sedoheptulose 7-phosphate + D-Glyceraldehyde 3-phosphate. Reaction R08575 (fsa), as in step 2 of reaction sequence 1.
(10) From the product of step 8: Sedoheptulose 1,7-bisphosphate <=> Sedoheptulose 7-phosphate. Reaction R01845. No gene is listed for this step.
(11) Sedoheptulose 7-phosphate + D-Glyceraldehyde 3-phosphate <=> D-Ribose 5-phosphate + D-Xylulose 5-phosphate. Reaction R01641 (EG338_07495, EG338_07500), as in step 3 of reaction sequence 1.
(12) D-Ribose 5-phosphate <=> D-Ribulose 5-phosphate. Reaction R01056 (rpiB), as in step 5 of reaction sequence 1.
(13) From the product of step 11: D-Xylulose 5-phosphate <=> D-Ribulose 5-phosphate. Reaction R01529 (EG338_09400), as in step 4 of reaction sequence 1.
(14) D-Ribulose 5-phosphate <=> D-Ribulose 1,5-bisphosphate. Reaction R01523. No gene is listed for this step.

## Reaction sequence 4 (genes listed for only part of it)
(1) Acetyl-CoA <=> Pyruvate. Reaction R01196 or R10866. No gene is listed for this step.
(2) Pyruvate <=> Phosphoenolpyruvate. Reaction R00199 or R00206. No gene is listed for this step.
(3) Phosphoenolpyruvate <=> Oxaloacetate. Reaction R00345 (EG338_12680), as in step 1 of reaction sequence 2.
(4) Oxaloacetate <=> (S)-Malate. Reaction R00342 (EG338_00325), as in step 2 of reaction sequence 2.
(5) (S)-Malate <=> Fumarate. (S)-Malate <=> Fumarate + H2O (R01082, EC 4.2.1.2). Catalysed by fumarate hydratase, class I: EG338_04130; fumarate hydratase, class II: fumC (EG338_04140).
(6) Fumarate <=> Succinate. Quinone + Succinate <=> Hydroquinone + Fumarate (R02164, EC 1.3.5.1). Catalysed by succinate dehydrogenase flavoprotein subunit: EG338_01525; succinate dehydrogenase iron-sulfur subunit: EG338_01520, EG338_07320; succinate dehydrogenase cytochrome b subunit: EG338_01530, EG338_07330.
(7) Succinate <=> Succinyl-CoA. ATP + Succinate + CoA <=> ADP + Orthophosphate + Succinyl-CoA (R00405, EC 6.2.1.5). Catalysed by succinyl-CoA synthetase alpha subunit: sucD (EG338_06530); succinyl-CoA synthetase beta subunit: EG338_05595.
(8) Succinyl-CoA <=> 2-Oxoglutarate. Reaction R01197. No gene is listed for this step.
(9) 2-Oxoglutarate <=> Isocitrate. Isocitrate + NADP+ <=> 2-Oxoglutarate + CO2 + NADPH + H+ (R00267, EC 1.1.1.42). Catalysed by isocitrate dehydrogenase: EG338_10740.
(10) Isocitrate <=> cis-Aconitate. Isocitrate <=> cis-Aconitate + H2O (R01900, EC 4.2.1.3). Catalysed by aconitate hydratase A / 2-methylisocitrate dehydratase: EG338_05025.
(11) cis-Aconitate <=> Citrate. Citrate <=> cis-Aconitate + H2O (R01325, EC 4.2.1.3). Catalysed by aconitate hydratase A / 2-methylisocitrate dehydratase: EG338_05025.
(12) Citrate <=> (3S)-Citryl-CoA. Reaction R01322. No gene is listed for this step.
(13) (3S)-Citryl-CoA <=> Oxaloacetate + Acetyl-CoA. Reaction R00354. No gene is listed for this step.

## Reaction sequence 5 (genes listed for only part of it)
(1) beta-D-Glucose 6-phosphate <=> D-Glucono-1,5-lactone 6-phosphate. Reaction R02736 or R10907. No gene is listed for this step.
(2) D-Glucono-1,5-lactone 6-phosphate <=> 6-Phospho-D-gluconate. Reaction R02035. No gene is listed for this step.
(3) 6-Phospho-D-gluconate <=> D-Ribulose 5-phosphate. Reaction R01528 or R10221. No gene is listed for this step.
(4) D-Ribulose 5-phosphate <=> D-Xylulose 5-phosphate. Reaction R01529 (EG338_09400), as in step 4 of reaction sequence 1.
(5) From the product of step 3: D-Ribulose 5-phosphate <=> D-Ribose 5-phosphate. Reaction R01056 (rpiB), as in step 5 of reaction sequence 1.
(6) D-Ribose 5-phosphate + D-Xylulose 5-phosphate <=> Sedoheptulose 7-phosphate + D-Glyceraldehyde 3-phosphate. Reaction R01641 (EG338_07495, EG338_07500), as in step 3 of reaction sequence 1.
(7) Sedoheptulose 7-phosphate + D-Glyceraldehyde 3-phosphate <=> D-Erythrose 4-phosphate + D-Fructose 6-phosphate. Reaction R08575 (fsa), as in step 2 of reaction sequence 1.
(8) D-Erythrose 4-phosphate + D-Xylulose 5-phosphate <=> D-Fructose 6-phosphate + D-Glyceraldehyde 3-phosphate. Reaction R01067 (EG338_07495, EG338_07500), as in step 1 of reaction sequence 1.
(9) D-Fructose 6-phosphate <=> alpha-D-Glucose 6-phosphate. alpha-D-Glucose 6-phosphate <=> D-Fructose 6-phosphate (R13199, EC 5.3.1.9). Catalysed by glucose-6-phosphate isomerase: EG338_04595.
(10) alpha-D-Glucose 6-phosphate <=> beta-D-Glucose 6-phosphate (R02739, EC 5.3.1.9). Catalysed by glucose-6-phosphate isomerase: EG338_04595.

## Reaction sequence 6 (genes listed for only part of it)
(1) Phenylacetic acid <=> Phenylacetyl-CoA. Reaction R02539. No gene is listed for this step.
(2) Phenylacetyl-CoA <=> 2-(1,2-Epoxy-1,2-dihydrophenyl)acetyl-CoA. Phenylacetyl-CoA + Oxygen + NADPH + H+ <=> 2-(1,2-Epoxy-1,2-dihydrophenyl)acetyl-CoA + H2O + NADP+ (R09838, EC 1.14.13.149). Catalysed by ring-1,2-phenylacetyl-CoA epoxidase subunit PaaA: EG338_05550; ring-1,2-phenylacetyl-CoA epoxidase subunit PaaB: EG338_01335; ring-1,2-phenylacetyl-CoA epoxidase subunit PaaC: paaI (EG338_01340); ring-1,2-phenylacetyl-CoA epoxidase subunit PaaD: paaJ (EG338_01350); ring-1,2-phenylacetyl-CoA epoxidase subunit PaaE: EG338_10620.
(3) 2-(1,2-Epoxy-1,2-dihydrophenyl)acetyl-CoA <=> 2-Oxepin-2(3H)-ylideneacetyl-CoA (R09837, EC 5.3.3.18). Catalysed by 2-(1,2-epoxy-1,2-dihydrophenyl)acetyl-CoA isomerase: EG338_01355.
(4) 2-Oxepin-2(3H)-ylideneacetyl-CoA <=> 3-Oxo-5,6-dehydrosuberyl-CoA semialdehyde. 2-Oxepin-2(3H)-ylideneacetyl-CoA + H2O <=> 3-Oxo-5,6-dehydrosuberyl-CoA semialdehyde (R09836, EC 3.3.2.12). Catalysed by oxepin-CoA hydrolase / 3-oxo-5,6-dehydrosuberyl-CoA semialdehyde dehydrogenase: paaZ (EG338_01590).
(5) 3-Oxo-5,6-dehydrosuberyl-CoA semialdehyde <=> 3-Oxo-5,6-dehydrosuberyl-CoA. 3-Oxo-5,6-dehydrosuberyl-CoA semialdehyde + NADP+ + H2O <=> 3-Oxo-5,6-dehydrosuberyl-CoA + NADPH + H+ (R09820, EC 1.2.1.91). Catalysed by oxepin-CoA hydrolase / 3-oxo-5,6-dehydrosuberyl-CoA semialdehyde dehydrogenase: paaZ.
(6) 3-Oxo-5,6-dehydrosuberyl-CoA <=> 5-Carboxy-2-pentenoyl-CoA. 3-Oxo-5,6-dehydrosuberyl-CoA + CoA <=> 5-Carboxy-2-pentenoyl-CoA + Acetyl-CoA (R09839, EC 2.3.1.223). Catalysed by 2-(1,2-epoxy-1,2-dihydrophenyl)acetyl-CoA isomerase: EG338_01355.
(7) 5-Carboxy-2-pentenoyl-CoA <=> (3S)-3-Hydroxyadipyl-CoA. Reaction R06942. No gene is listed for this step.
(8) (3S)-3-Hydroxyadipyl-CoA <=> 3-Oxoadipyl-CoA. (3S)-3-Hydroxyadipyl-CoA + NAD+ <=> 3-Oxoadipyl-CoA + NADH + H+ (R06941, EC 1.1.1.157, 1.1.1.35). Catalysed by 3-hydroxyacyl-CoA dehydrogenase: EG338_00360; 3-hydroxybutyryl-CoA dehydrogenase: EG338_00360, EG338_01365, EG338_10305, EG338_10485.
(9) 3-Oxoadipyl-CoA <=> Succinyl-CoA. Succinyl-CoA + Acetyl-CoA <=> CoA + 3-Oxoadipyl-CoA (R00829, EC 2.3.1.16, 2.3.1.174). Catalysed by acetyl-CoA acyltransferase: EG338_10590; 3-oxoadipyl-CoA thiolase: pcaF (EG338_09665).

## Reaction sequence 7 (genes listed for only part of it)
(1) Oxaloacetate + Propanoyl-CoA <=> 2-Methylcitrate. Reaction R00931. No gene is listed for this step.
(2) 2-Methylcitrate <=> 2-Methyl-trans-aconitate. Reaction R11263. No gene is listed for this step.
(3) 2-Methyl-trans-aconitate <=> (Z)-But-2-ene-1,2,3-tricarboxylate. Reaction R11264. No gene is listed for this step.
(4) (Z)-But-2-ene-1,2,3-tricarboxylate <=> (2S,3R)-3-Hydroxybutane-1,2,3-tricarboxylate. (2S,3R)-3-Hydroxybutane-1,2,3-tricarboxylate <=> (Z)-But-2-ene-1,2,3-tricarboxylate + H2O (R04425, EC 4.2.1.99). Catalysed by aconitate hydratase A / 2-methylisocitrate dehydratase: EG338_05025.
(5) (2S,3R)-3-Hydroxybutane-1,2,3-tricarboxylate <=> Succinate. (2S,3R)-3-Hydroxybutane-1,2,3-tricarboxylate <=> Pyruvate + Succinate (R00409, EC 4.1.3.30). Catalysed by isocitrate/methylisocitrate lyase: aceA (EG338_12910).
(6) Succinate <=> Fumarate. Reaction R02164 (EG338_01525, EG338_01520, EG338_07320, EG338_01530, EG338_07330), as in step 6 of reaction sequence 4.
(7) Fumarate <=> (S)-Malate. Reaction R01082 (EG338_04130, fumC), as in step 5 of reaction sequence 4.
(8) (S)-Malate <=> Oxaloacetate. Reaction R00342 (EG338_00325), as in step 2 of reaction sequence 2. Alternatively: (S)-Malate + Quinone <=> Oxaloacetate + Hydroquinone (R00361, EC 1.1.5.4). Catalysed by malate dehydrogenase (quinone): mqo (EG338_09460).

## Reaction sequence 8 (genes listed for only part of it)
(1) Nitrate <=> Nitrite. Reaction R00798. No gene is listed for this step.
(2) Nitrite <=> Nitric oxide. Nitric oxide + H2O + Ferricytochrome c <=> Nitrite + Ferrocytochrome c + H+ (R00783, EC 1.7.2.1). Catalysed by nitrite reductase (NO-forming): nirK (EG338_06720). Alternatively: Nitric oxide + H2O + Oxidized azurin <=> Nitrite + Reduced azurin + H+ (R00785, EC 1.7.2.1). Catalysed by nitrite reductase (NO-forming): nirK.
(3) Nitric oxide <=> Nitrous oxide. 2 Nitric oxide + 2 Ferrocytochrome c + 2 H+ <=> Nitrous oxide + 2 Ferricytochrome c + H2O (R00294, EC 1.7.2.5). Catalysed by nitric oxide reductase subunit B: EG338_06745.
(4) Nitrous oxide <=> Nitrogen. Nitrogen + 2 Ferricytochrome c + H2O <=> Nitrous oxide + 2 Ferrocytochrome c + 2 H+ (R02804, EC 1.7.2.4). Catalysed by nitrous-oxide reductase: nosZ (EG338_00440).

## Further reactions
* Acetyl-CoA <=> Malonyl-CoA. ATP + Acetyl-CoA + HCO3- <=> ADP + Orthophosphate + Malonyl-CoA (R00742, EC 6.4.1.2). Catalysed by acetyl-CoA carboxylase, biotin carboxylase subunit: accC (EG338_01020); acetyl-CoA carboxylase carboxyl transferase subunit alpha: EG338_00985; acetyl-CoA carboxylase carboxyl transferase subunit beta: accD (EG338_03045); acetyl-CoA carboxylase biotin carboxyl carrier protein: accB (EG338_01025).
* (S)-Methylmalonyl-CoA <=> (R)-Methylmalonyl-CoA. (R)-Methylmalonyl-CoA <=> (S)-Methylmalonyl-CoA (R02765, EC 5.1.99.1). Catalysed by methylmalonyl-CoA/ethylmalonyl-CoA epimerase: mce (EG338_12175).
* (R)-Methylmalonyl-CoA <=> Succinyl-CoA (R00833, EC 5.4.99.2). Catalysed by methylmalonyl-CoA mutase: EG338_04115, EG338_10640.
* (S)-3-Hydroxybutanoyl-CoA <=> Acetoacetyl-CoA. (S)-3-Hydroxybutanoyl-CoA + NAD+ <=> Acetoacetyl-CoA + NADH + H+ (R01975, EC 1.1.1.35). Catalysed by 3-hydroxyacyl-CoA dehydrogenase: EG338_00360; 3-hydroxyacyl-CoA dehydrogenase: EG338_10595.
* Acetoacetyl-CoA <=> Acetyl-CoA. 2 Acetyl-CoA <=> CoA + Acetoacetyl-CoA (R00238, EC 2.3.1.16, 2.3.1.9). Catalysed by acetyl-CoA C-acetyltransferase: EG338_08510, EG338_10695; acetyl-CoA acyltransferase: EG338_10590.
* (2S)-Ethylmalonyl-CoA <=> (2R)-Ethylmalonyl-CoA (R09979, EC 5.1.99.1). Catalysed by methylmalonyl-CoA/ethylmalonyl-CoA epimerase: mce.
* Oxaloacetate + Acetyl-CoA <=> Citrate. Citrate + CoA <=> Acetyl-CoA + H2O + Oxaloacetate (R00351, EC 2.3.3.1). Catalysed by citrate synthase: EG338_01600.
* Isocitrate <=> Oxalosuccinate. Isocitrate + NADP+ <=> Oxalosuccinate + NADPH + H+ (R01899, EC 1.1.1.42). Catalysed by isocitrate dehydrogenase: EG338_10740.
* Oxalosuccinate <=> 2-Oxoglutarate. Oxalosuccinate <=> 2-Oxoglutarate + CO2 (R00268, EC 1.1.1.42). Catalysed by isocitrate dehydrogenase: EG338_10740.
* 2-Oxoglutarate <=> L-Glutamate. L-Glutamate + NADP+ + H2O <=> 2-Oxoglutarate + Ammonia + NADPH + H+ (R00248, EC 1.4.1.4). Catalysed by glutamate dehydrogenase (NADP+): EG338_03895.
* 5-Oxopentanoate <=> Glutarate. 5-Oxopentanoate + NAD+ + H2O <=> Glutarate + NADH + H+ (R02401, EC 1.2.1.20). Catalysed by succinate-semialdehyde dehydrogenase / glutarate-semialdehyde dehydrogenase: EG338_00245.
* Glutaryl-CoA <=> Crotonoyl-CoA. Glutaryl-CoA + Electron-transferring flavoprotein <=> Crotonoyl-CoA + Reduced electron-transferring flavoprotein + CO2 (R02488, EC 1.3.8.6). Catalysed by glutaryl-CoA dehydrogenase: EG338_10985.
* L-Lysine <=> D-Lysine (R00460, EC 5.1.1.10). Catalysed by amino-acid racemase: EG338_08500.
* L-2-Aminoadipate 6-semialdehyde <=> L-2-Aminoadipate (R13037). Catalysed by L-aminoadipate-semialdehyde dehydrogenase: EG338_10120.
* Glycine <=> L-Serine. 5,10-Methylenetetrahydrofolate + Glycine + H2O <=> Tetrahydrofolate + L-Serine (R00945, EC 2.1.2.1). Catalysed by glycine hydroxymethyltransferase: EG338_01195.
* 2-Phospho-D-glycerate <=> Phosphoenolpyruvate. 2-Phospho-D-glycerate <=> Phosphoenolpyruvate + H2O (R00658, EC 4.2.1.11). Catalysed by enolase 1/2/3: EG338_01605.
* 2-Hydroxy-6-ketononatrienedioate <=> 2-Hydroxy-2,4-pentadienoate. 2-Hydroxy-6-ketononatrienedioate + H2O <=> 2-Hydroxy-2,4-pentadienoate + Fumarate (R06789, EC 3.7.1.14). Catalysed by 2-hydroxy-6-oxonona-2,4-dienedioate hydrolase: EG338_03255.
* Acetate <=> Acetyl-CoA. ATP + Acetate + CoA <=> AMP + Diphosphate + Acetyl-CoA (R00235, EC 6.2.1.1). Catalysed by acetyl-CoA synthetase: acs (EG338_10025).
* 10-Formyltetrahydrofolate <=> 5,10-Methenyltetrahydrofolate. 5,10-Methenyltetrahydrofolate + H2O <=> 10-Formyltetrahydrofolate + H+ (R01655, EC 3.5.4.9). Catalysed by methylenetetrahydrofolate dehydrogenase (NADP+) / methenyltetrahydrofolate cyclohydrolase: EG338_04590.
* 5,10-Methenyltetrahydrofolate <=> 5,10-Methylenetetrahydrofolate. 5,10-Methylenetetrahydrofolate + NADP+ <=> 5,10-Methenyltetrahydrofolate + NADPH (R01220, EC 1.5.1.5). Catalysed by methylenetetrahydrofolate dehydrogenase (NADP+) / methenyltetrahydrofolate cyclohydrolase: EG338_04590.
* 5,10-Methylenetetrahydrofolate <=> 5-Methyltetrahydrofolate. 5-Methyltetrahydrofolate + NAD+ <=> 5,10-Methylenetetrahydrofolate + NADH + H+ (R07168, EC 1.5.1.54). Catalysed by methylenetetrahydrofolate reductase (NADH): metF (EG338_01860).
* (2R)-3-Sulfolactate <=> 3-Sulfopyruvate. (2R)-3-Sulfolactate + NAD+ <=> 3-Sulfopyruvate + NADH + H+ (R07136, EC 1.1.1.37). Catalysed by malate dehydrogenase: EG338_00325.
* L-Aspartate <=> 4-Phospho-L-aspartate. ATP + L-Aspartate <=> ADP + 4-Phospho-L-aspartate (R00480, EC 2.7.2.4). Catalysed by aspartate kinase: EG338_06585; bifunctional aspartokinase / homoserine dehydrogenase 1: EG338_01880, EG338_09730.
* 4-Phospho-L-aspartate <=> L-Aspartate 4-semialdehyde. L-Aspartate 4-semialdehyde + Orthophosphate + NADP+ <=> 4-Phospho-L-aspartate + NADPH + H+ (R02291, EC 1.2.1.11). Catalysed by aspartate-semialdehyde dehydrogenase: EG338_02555.
* D-Fructose 6-phosphate <=> D-Fructose 1,6-bisphosphate. ATP + D-Fructose 6-phosphate <=> ADP + D-Fructose 1,6-bisphosphate (R00756, EC 2.7.1.11). Catalysed by 6-phosphofructokinase 1: pfkA (EG338_12865).
* Oxaloacetate <=> Phosphoenolpyruvate. ATP + Oxaloacetate <=> ADP + Phosphoenolpyruvate + CO2 (R00341, EC 4.1.1.49). Catalysed by phosphoenolpyruvate carboxykinase (ATP): pckA (EG338_02260).
* Sulfate <=> Adenylyl sulfate. ATP + Sulfate <=> Diphosphate + Adenylyl sulfate (R00529, EC 2.7.7.4). Catalysed by sulfate adenylyltransferase subunit 1: EG338_08945; sulfate adenylyltransferase subunit 2: cysD (EG338_08950).
* 3'-Phosphoadenylyl sulfate <=> Sulfite. Thioredoxin + 3'-Phosphoadenylyl sulfate <=> Thioredoxin disulfide + Sulfite + Adenosine 3',5'-bisphosphate (R02021, EC 1.8.4.8). Catalysed by phosphoadenosine phosphosulfate reductase: EG338_08955.
* Sulfite <=> Hydrogen sulfide. Hydrogen sulfide + 3 NADP+ + 3 H2O <=> Sulfite + 3 NADPH + 3 H+ (R00858, EC 1.8.1.2). Catalysed by sulfite reductase (NADPH) flavoprotein alpha-component: EG338_10890.
* Acetaldehyde <=> Acetate. Acetaldehyde + NAD+ + H2O <=> Acetate + NADH + H+ (R00710, EC 1.2.1.3). Catalysed by aldehyde dehydrogenase (NAD+): EG338_08865.
* Acetaldehyde <=> Acetate. Acetaldehyde + NADP+ + H2O <=> Acetate + NADPH + H+ (R00711, EC 1.2.1.-). Catalysed by aldehyde dehydrogenase: EG338_12310.
* Succinate + 2-Hydroxy-2,4-pentadienoate <=> 2-Hydroxy-6-oxonona-2,4-diene-1,9-dioate. 2-Hydroxy-2,4-pentadienoate + Succinate <=> 2-Hydroxy-6-oxonona-2,4-diene-1,9-dioate + H2O (R02603, EC 3.7.1.14). Catalysed by 2-hydroxy-6-oxonona-2,4-dienedioate hydrolase: EG338_03255.
* Fumarate + Acetoacetate <=> 4-Fumarylacetoacetate. Acetoacetate + Fumarate <=> 4-Fumarylacetoacetate + H2O (R01364, EC 3.7.1.2). Catalysed by fumarylacetoacetase: fahA (EG338_07080).
* (S)-Malate <=> Glyoxylate. (S)-Malate + CoA <=> Acetyl-CoA + H2O + Glyoxylate (R00472, EC 2.3.3.9). Catalysed by malate synthase: aceB (EG338_12915).
* Pyruvate <=> Phosphoenolpyruvate. ATP + Pyruvate <=> ADP + Phosphoenolpyruvate (R00200, EC 2.7.1.40). Catalysed by pyruvate kinase: pyk (EG338_05515).
* Pyruvate <=> Acetyl-CoA. Pyruvate + CoA + NAD+ <=> Acetyl-CoA + CO2 + NADH + H+ (R00209, EC 1.2.1.104). Catalysed by pyruvate dehydrogenase E1 component subunit alpha: pdhA (EG338_11180); pyruvate dehydrogenase E1 component subunit beta: EG338_12790; dihydrolipoyl dehydrogenase: lpdA (EG338_10140), lpdA (EG338_10375).
* Succinate semialdehyde <=> Succinate. Succinate semialdehyde + NAD+ + H2O <=> Succinate + NADH + H+ (R00713, EC 1.2.1.16). Catalysed by succinate-semialdehyde dehydrogenase / glutarate-semialdehyde dehydrogenase: EG338_00245.
* Succinate semialdehyde <=> Succinate. Succinate semialdehyde + NADP+ + H2O <=> Succinate + NADPH + H+ (R00714, EC 1.2.1.16, 1.2.1.79). Catalysed by succinate-semialdehyde dehydrogenase / glutarate-semialdehyde dehydrogenase: EG338_00245.
* (S)-3-Hydroxybutanoyl-CoA <=> Acetoacetyl-CoA. (S)-3-Hydroxybutanoyl-CoA + NADP+ <=> Acetoacetyl-CoA + NADPH + H+ (R01976, EC 1.1.1.157). Catalysed by 3-hydroxybutyryl-CoA dehydrogenase: EG338_00360, EG338_01365, EG338_10305, EG338_10485.
* 2-Oxoglutarate <=> Succinyl-CoA. 2-Oxoglutarate + CoA + NAD+ <=> Succinyl-CoA + CO2 + NADH + H+ (R08549, EC 1.2.1.105). Catalysed by 2-oxoglutarate dehydrogenase E1 component: EG338_08830; dihydrolipoyl dehydrogenase: lpdA; 2-oxoglutarate dehydrogenase E2 component (dihydrolipoamide succinyltransferase): odhB (EG338_08835), EG338_11545.
* L-Glutamyl-tRNA(Glu) <=> (S)-4-Amino-5-oxopentanoate. L-Glutamyl-tRNA(Glu) + NADPH + H+ <=> (S)-4-Amino-5-oxopentanoate + tRNA(Glu) + NADP+ (R04109, EC 1.2.1.70). Catalysed by glutamyl-tRNA reductase: hemA (EG338_03825).
* (S)-4-Amino-5-oxopentanoate <=> 5-Aminolevulinate. 5-Aminolevulinate <=> (S)-4-Amino-5-oxopentanoate (R02272, EC 5.4.3.8). Catalysed by glutamate-1-semialdehyde 2,1-aminomutase: hemL (EG338_00290).
* 5-Aminolevulinate <=> Porphobilinogen. 2 5-Aminolevulinate <=> Porphobilinogen + 2 H2O (R00036, EC 4.2.1.24). Catalysed by porphobilinogen synthase: hemB (EG338_06875).
* Porphobilinogen <=> Hydroxymethylbilane. 4 Porphobilinogen + H2O <=> Hydroxymethylbilane + 4 Ammonia (R00084, EC 2.5.1.61). Catalysed by hydroxymethylbilane synthase: EG338_03830.
* Hydroxymethylbilane <=> Uroporphyrinogen III. Hydroxymethylbilane <=> Uroporphyrinogen III + H2O (R03165, EC 4.2.1.75). Catalysed by uroporphyrinogen-III synthase: EG338_02810, EG338_03835.
* Isocitrate <=> Glyoxylate. Isocitrate <=> Succinate + Glyoxylate (R00479, EC 4.1.3.1). Catalysed by isocitrate/methylisocitrate lyase: aceA.
* 3-Phospho-D-glycerate <=> 3-Phosphonooxypyruvate. 3-Phospho-D-glycerate + NAD+ <=> 3-Phosphonooxypyruvate + NADH + H+ (R01513, EC 1.1.1.95). Catalysed by D-3-phosphoglycerate dehydrogenase / 2-oxoglutarate reductase: EG338_04725, EG338_07670, EG338_10165.
* D-Ribose 5-phosphate <=> 5-Phospho-alpha-D-ribose 1-diphosphate. ATP + D-Ribose 5-phosphate <=> AMP + 5-Phospho-alpha-D-ribose 1-diphosphate (R01049, EC 2.7.6.1). Catalysed by ribose-phosphate pyrophosphokinase: EG338_03445.
* L-Serine <=> O-Acetyl-L-serine. L-Serine + Acetyl-CoA <=> O-Acetyl-L-serine + CoA (R00586, EC 2.3.1.30). Catalysed by serine O-acetyltransferase: EG338_00330, EG338_02440.
* Hydrogen sulfide + O-Acetyl-L-serine <=> Acetate + L-Cysteine. O-Acetyl-L-serine + Hydrogen sulfide <=> L-Cysteine + Acetate (R00897, EC 2.5.1.47). Catalysed by cysteine synthase: cysK (EG338_00335).
* L-Serine <=> 5,10-Methylenetetrahydromethanopterin. L-Serine + 5,6,7,8-Tetrahydromethanopterin <=> 5,10-Methylenetetrahydromethanopterin + Glycine + H2O (R09099, EC 2.1.2.1). Catalysed by glycine hydroxymethyltransferase: EG338_01195.
* 2-Phospho-D-glycerate <=> 3-Phospho-D-glycerate (R01518, EC 5.4.2.12). Catalysed by 2,3-bisphosphoglycerate-independent phosphoglycerate mutase: EG338_10015.
* alpha-D-Glucose 6-phosphate <=> beta-D-Fructose 6-phosphate (R02740, EC 5.3.1.9). Catalysed by glucose-6-phosphate isomerase: EG338_04595.
* Homogentisate <=> 4-Maleylacetoacetate. Homogentisate + Oxygen <=> 4-Maleylacetoacetate (R02519, EC 1.13.11.5). Catalysed by homogentisate 1,2-dioxygenase: EG338_07100.
* L-Aspartate 4-semialdehyde <=> (2S,4S)-4-Hydroxy-2,3,4,5-tetrahydrodipicolinate. L-Aspartate 4-semialdehyde + Pyruvate <=> (2S,4S)-4-Hydroxy-2,3,4,5-tetrahydrodipicolinate + H2O (R10147, EC 4.3.3.7). Catalysed by 4-hydroxy-tetrahydrodipicolinate synthase: EG338_07220.
* 3-Hydroxypimeloyl-CoA <=> 3-Oxopimeloyl-CoA. 3-Hydroxypimeloyl-CoA + NAD+ <=> 3-Oxopimeloyl-CoA + NADH + H+ (R05305, EC 1.1.1.35). Catalysed by 3-hydroxyacyl-CoA dehydrogenase: EG338_10595.
* 3-Oxopimeloyl-CoA <=> Glutaryl-CoA. 3-Oxopimeloyl-CoA + CoA <=> Glutaryl-CoA + Acetyl-CoA (R05586, EC 2.3.1.16). Catalysed by acetyl-CoA acyltransferase: EG338_10590.
* Ammonia <=> L-Glutamine. ATP + L-Glutamate + Ammonia <=> ADP + Orthophosphate + L-Glutamine (R00253, EC 6.3.1.2). Catalysed by glutamine synthetase: EG338_03790.
* 3'-Phosphoadenylyl sulfate <=> Adenylyl sulfate. 3'-Phosphoadenylyl sulfate + H2O <=> Adenylyl sulfate + Orthophosphate (R00508, EC 3.1.3.7). Catalysed by bifunctional oligoribonuclease and PAP phosphatase NrnA: EG338_00970.
* O-Succinyl-L-homoserine + Hydrogen sulfide <=> L-Homocysteine + Succinate (R01288, EC 2.5.1.-). Catalysed by O-succinylhomoserine sulfhydrylase: EG338_01875.
* Thiosulfate <=> Sulfite. Thiosulfate + Cyanide ion <=> Sulfite + Thiocyanate (R01931, EC 2.8.1.1). Catalysed by thiosulfate sulfurtransferase: EG338_04285, EG338_09320, EG338_11510.
* UDP-glucose <=> UDP-glucuronate. UDP-glucose + H2O + 2 NAD+ <=> UDP-glucuronate + 2 NADH + 2 H+ (R00286, EC 1.1.1.22). Catalysed by UDPglucose 6-dehydrogenase: EG338_06115.
* Ethanol <=> Acetaldehyde. Ethanol + NADP+ <=> Acetaldehyde + NADPH + H+ (R00746, EC 1.1.1.2). Catalysed by alcohol dehydrogenase (NADP+): EG338_01285.
* D-Fructose 1-phosphate <=> Glycerone phosphate. D-Fructose 1-phosphate <=> Glycerone phosphate + D-Glyceraldehyde (R02568, EC 4.1.2.13). Catalysed by fructose-bisphosphate aldolase, class II: fbaA; fructose-bisphosphate aldolase, class I: EG338_04425.
* beta-D-Glucose <=> beta-D-Glucose 6-phosphate. ATP + beta-D-Glucose <=> ADP + beta-D-Glucose 6-phosphate (R01600, EC 2.7.1.2). Catalysed by glucokinase: EG338_11500; glucokinase: EG338_03220.
* alpha-D-Glucose <=> alpha-D-Glucose 6-phosphate. ATP + alpha-D-Glucose <=> ADP + alpha-D-Glucose 6-phosphate (R01786, EC 2.7.1.2). Catalysed by glucokinase: EG338_11500; glucokinase: EG338_03220.
* D-Glucose 1-phosphate <=> alpha-D-Glucose 6-phosphate (R00959, EC 5.4.2.2). Catalysed by phosphoglucomutase: EG338_11305.
* Pyridoxamine <=> Pyridoxal. Pyridoxamine + H2O + Oxygen <=> Pyridoxal + Ammonia + Hydrogen peroxide (R01710, EC 1.4.3.5). Catalysed by pyridoxamine 5'-phosphate oxidase: pdxH (EG338_12470).
* Pyridoxine <=> Pyridoxal. Pyridoxine + Oxygen <=> Pyridoxal + Hydrogen peroxide (R01711, EC 1.4.3.5). Catalysed by pyridoxamine 5'-phosphate oxidase: pdxH.
* L-Homoserine <=> O-Phospho-L-homoserine. ATP + L-Homoserine <=> ADP + O-Phospho-L-homoserine (R01771, EC 2.7.1.39). Catalysed by homoserine kinase: EG338_09725.
* O-Phospho-L-homoserine <=> L-Threonine. O-Phospho-L-homoserine + H2O <=> L-Threonine + Orthophosphate (R01466, EC 4.2.3.1). Catalysed by threonine synthase: EG338_09720.
* L-Threonine <=> Glycine. L-Threonine <=> Glycine + Acetaldehyde (R00751, EC 4.1.2.48). Catalysed by threonine aldolase: EG338_02705.
* L-Homoserine <=> L-Aspartate 4-semialdehyde. L-Homoserine + NAD+ <=> L-Aspartate 4-semialdehyde + NADH + H+ (R01773, EC 1.1.1.3). Catalysed by bifunctional aspartokinase / homoserine dehydrogenase 1: EG338_01880, EG338_09730.
* L-Homoserine <=> L-Aspartate 4-semialdehyde. L-Homoserine + NADP+ <=> L-Aspartate 4-semialdehyde + NADPH + H+ (R01775, EC 1.1.1.3). Catalysed by bifunctional aspartokinase / homoserine dehydrogenase 1: EG338_01880, EG338_09730.
* LL-2,6-Diaminoheptanedioate <=> meso-2,6-Diaminoheptanedioate (R02735, EC 5.1.1.7). Catalysed by diaminopimelate epimerase: EG338_12635.
* meso-2,6-Diaminoheptanedioate <=> L-Lysine. meso-2,6-Diaminoheptanedioate <=> L-Lysine + CO2 (R00451, EC 4.1.1.20). Catalysed by diaminopimelate decarboxylase: lysA (EG338_04235).
* D-Allose 6-phosphate <=> D-Allulose 6-phosphate (R09030, EC 5.3.1.6). Catalysed by ribose 5-phosphate isomerase B: rpiB.
* 3-Hydroxy-3-(4-methylpent-3-en-1-yl)glutaryl-CoA <=> 7-Methyl-3-oxo-6-octenoyl-CoA. 3-Hydroxy-3-(4-methylpent-3-en-1-yl)glutaryl-CoA <=> 7-Methyl-3-oxo-6-octenoyl-CoA + Acetate (R08090, EC 4.1.3.4). Catalysed by hydroxymethylglutaryl-CoA lyase: EG338_04510.
* 7-Methyl-3-oxo-6-octenoyl-CoA <=> 5-Methylhex-4-enoyl-CoA + Acetyl-CoA. 7-Methyl-3-oxo-6-octenoyl-CoA + CoA <=> 5-Methylhex-4-enoyl-CoA + Acetyl-CoA (R08091, EC 2.3.1.16). Catalysed by acetyl-CoA acyltransferase: EG338_10590.
* 3-Hydroxy-5-methylhex-4-enoyl-CoA <=> 5-Methyl-3-oxo-4-hexenoyl-CoA. 3-Hydroxy-5-methylhex-4-enoyl-CoA + NAD+ <=> 5-Methyl-3-oxo-4-hexenoyl-CoA + NADH + H+ (R08094, EC 1.1.1.35). Catalysed by 3-hydroxyacyl-CoA dehydrogenase: EG338_00360.
* 5-Methyl-3-oxo-4-hexenoyl-CoA <=> 3-Methylcrotonyl-CoA. 5-Methyl-3-oxo-4-hexenoyl-CoA + CoA <=> 3-Methylcrotonyl-CoA + Acetyl-CoA (R08095, EC 2.3.1.16). Catalysed by acetyl-CoA acyltransferase: EG338_10590.
* O-Phospho-L-serine <=> 3-Phosphonooxypyruvate. O-Phospho-L-serine + 2-Oxoglutarate <=> 3-Phosphonooxypyruvate + L-Glutamate (R04173, EC 2.6.1.52). Catalysed by phosphoserine aminotransferase: serC (EG338_10170).
* 2,3,4,5-Tetrahydrodipicolinate <=> (2S,4S)-4-Hydroxy-2,3,4,5-tetrahydrodipicolinate. 2,3,4,5-Tetrahydrodipicolinate + NAD+ + H2O <=> (2S,4S)-4-Hydroxy-2,3,4,5-tetrahydrodipicolinate + NADH + H+ (R04198, EC 1.17.1.8). Catalysed by 4-hydroxy-tetrahydrodipicolinate reductase: dapB (EG338_08085).
* 2,3,4,5-Tetrahydrodipicolinate <=> (2S,4S)-4-Hydroxy-2,3,4,5-tetrahydrodipicolinate. 2,3,4,5-Tetrahydrodipicolinate + NADP+ + H2O <=> (2S,4S)-4-Hydroxy-2,3,4,5-tetrahydrodipicolinate + NADPH + H+ (R04199, EC 1.17.1.8). Catalysed by 4-hydroxy-tetrahydrodipicolinate reductase: dapB.
* 2,3,4,5-Tetrahydrodipicolinate <=> N-Succinyl-2-L-amino-6-oxoheptanedioate. Succinyl-CoA + 2,3,4,5-Tetrahydrodipicolinate + H2O <=> CoA + N-Succinyl-2-L-amino-6-oxoheptanedioate (R04365, EC 2.3.1.117). Catalysed by 2,3,4,5-tetrahydropyridine-2,6-dicarboxylate N-succinyltransferase: EG338_09090.
* N-Succinyl-LL-2,6-diaminoheptanedioate <=> N-Succinyl-2-L-amino-6-oxoheptanedioate. N-Succinyl-LL-2,6-diaminoheptanedioate + 2-Oxoglutarate <=> N-Succinyl-2-L-amino-6-oxoheptanedioate + L-Glutamate (R04475, EC 2.6.1.17). Catalysed by acetylornithine/N-succinyldiaminopimelate aminotransferase: EG338_09220, EG338_12490.
* Chloroacetaldehyde <=> Chloroacetic acid. Chloroacetaldehyde + NAD+ + H2O <=> Chloroacetic acid + NADH + H+ (R05286, EC 1.2.1.3). Catalysed by aldehyde dehydrogenase (NAD+): EG338_08865.
* trans-3-Chloroallyl aldehyde <=> trans-3-Chloroacrylic acid. trans-3-Chloroallyl aldehyde + H2O <=> trans-3-Chloroacrylic acid + 2 H+ (R05237, EC 1.2.1.3). Catalysed by aldehyde dehydrogenase (NAD+): EG338_08865.
* cis-3-Chloroallyl aldehyde <=> cis-3-Chloroacrylic acid. cis-3-Chloroallyl aldehyde + H2O <=> cis-3-Chloroacrylic acid + 2 H+ (R05238, EC 1.2.1.3). Catalysed by aldehyde dehydrogenase (NAD+): EG338_08865.
* Benzoylacetyl-CoA <=> Benzoyl-CoA. Benzoylacetyl-CoA + CoA <=> Benzoyl-CoA + Acetyl-CoA (R05506, EC 2.3.1.16). Catalysed by acetyl-CoA acyltransferase: EG338_10590.
* 3,24-Dioxocholest-4-en-26-oyl-CoA <=> 3-Oxochol-4-en-24-oyl-CoA. 3,24-Dioxocholest-4-en-26-oyl-CoA + CoA <=> 3-Oxochol-4-en-24-oyl-CoA + Propanoyl-CoA (R13467, EC 2.3.1.16). Catalysed by acetyl-CoA acyltransferase: EG338_10590.
* 3,22-Dioxochol-4-en-24-oyl-CoA <=> 3-Oxopregnene-20-carboxyl-CoA. 3,22-Dioxochol-4-en-24-oyl-CoA + CoA <=> 3-Oxopregnene-20-carboxyl-CoA + Acetyl-CoA (R13471, EC 2.3.1.16). Catalysed by acetyl-CoA acyltransferase: EG338_10590.
* 3-[(3aS,4S,5R,7aS)-5-Hydroxy-7a-methyl-1-oxooctahydro-1H-inden-4-yl]-3-oxopropanoyl-CoA <=> (3aS,4S,5R,7aS)-5-Hydroxy-7a-methyl-1-oxooctahydro-1H-indene-4-carboxyl-CoA + Acetyl-CoA. 3-[(3aS,4S,5R,7aS)-5-Hydroxy-7a-methyl-1-oxooctahydro-1H-inden-4-yl]-3-oxopropanoyl-CoA + CoA <=> (3aS,4S,5R,7aS)-5-Hydroxy-7a-methyl-1-oxooctahydro-1H-indene-4-carboxyl-CoA + Acetyl-CoA (R13479, EC 2.3.1.16). Catalysed by acetyl-CoA acyltransferase: EG338_10590.
* 9-Carboxy-6-methyl-3,7-dioxononanoyl-CoA <=> 7-Carboxy-4-methyl-5-oxoheptanoyl-CoA. 9-Carboxy-6-methyl-3,7-dioxononanoyl-CoA + CoA <=> 7-Carboxy-4-methyl-5-oxoheptanoyl-CoA + Acetyl-CoA (R13483, EC 2.3.1.16). Catalysed by acetyl-CoA acyltransferase: EG338_10590.

This pathway is Microbial metabolism in diverse environments - Kaistella haifensis.
KEGG pathway khi01120
Class: Pathway map

## Modules complete in this genome
* Pentose phosphate pathway, non-oxidative phase, fructose-6P => ribose-5P (M00007)
* CAM (Crassulacean acid metabolism), dark (M00168)

## Related pathways
* Glycolysis / Gluconeogenesis; Citrate cycle (TCA cycle); Pentose phosphate pathway; Fructose and mannose metabolism; Ascorbate and aldarate metabolism; Purine metabolism; Glycine, serine and threonine metabolism; Lysine biosynthesis; Lysine degradation; Tyrosine metabolism; Phenylalanine metabolism; Benzoate degradation; Inositol phosphate metabolism; Pyruvate metabolism; Chloroalkane and chloroalkene degradation; Glyoxylate and dicarboxylate metabolism; Styrene degradation; Methane metabolism; Carbon fixation by Calvin cycle; Other carbon fixation pathways; Vitamin B6 metabolism; Nicotinate and nicotinamide metabolism; Pinene, camphor and geraniol degradation; Nitrogen metabolism; Sulfur metabolism
